Cardiolipin Biosynthesis CL(18:0/18:2(9Z,12Z)/18:2(9Z,12Z)/22:5(7Z,10Z,13Z,16Z,19Z)) (SMP0093698, PW094719)

Organism: Rattus norvegicus
Category: Metabolic

Description:
Cardiolipin (CL) is an important component of the inner mitochondrial membrane where it constitutes about 20% of the total lipid composition. It is essential for the optimal function of numerous enzymes that are involved in mitochondrial energy metabolism (Wikipedia). Cardiolipin biosynthesis occurs mainly in the mitochondria, but there also exists an alternative synthesis route for CDP-diacylglycerol that takes place in the endoplasmic reticulum. This second route may supplement this pathway. All membrane-localized enzymes are coloured dark green in the image. First, dihydroxyacetone phosphate (or glycerone phosphate) from glycolysis is used by the cytosolic enzyme glycerol-3-phosphate dehydrogenase [NAD(+)] to synthesize sn-glycerol 3-phosphate. Second, the mitochondrial outer membrane enzyme glycerol-3-phosphate acyltransferase esterifies an acyl-group to the sn-1 position of sn-glycerol 3-phosphate to form 1-acyl-sn-glycerol 3-phosphate (lysophosphatidic acid or LPA). Third, the enzyme 1-acyl-sn-glycerol-3-phosphate acyltransferase converts LPA into phosphatidic acid (PA or 1,2-diacyl-sn-glycerol 3-phosphate) by esterifying an acyl-group to the sn-2 position of the glycerol backbone. PA is then transferred to the inner mitochondrial membrane to continue cardiolipin synthesis. Fourth, magnesium-dependent phosphatidate cytidylyltransferase catalyzes the conversion of PA into CDP-diacylglycerol. Fifth, CDP-diacylglycerol--glycerol-3-phosphate 3-phosphatidyltransferase synthesizes phosphatidylglycerophosphate (PGP). Sixth, phosphatidylglycerophosphatase and protein-tyrosine phosphatase dephosphorylates PGP to form phosphatidylglycerol (PG). Last, cardiolipin synthase catalyzes the synthesis of cardiolipin by transferring a phosphatidyl group from a second CDP-diacylglycerol to PG. It requires a divalent metal cation cofactor.

Reactions and transport:
1. NADH + Dihydroxyacetone phosphate + Hydrogen Ion => NAD + Glycerol 3-phosphate; catalyst: Glycerol-3-phosphate dehydrogenase [NAD(+)], cytoplasmic (Gpd1l)
2. Stearoyl-CoA + Glycerol 3-phosphate => Coenzyme A + LPA(18:0/0:0); catalyst: Glycerol-3-phosphate acyltransferase 2, mitochondrial (Gpat2)
3. Linoleoyl-CoA + LPA(18:0/0:0) => Coenzyme A + PA(18:0/18:2(9Z,12Z)); catalyst: 1-acylglycerol-3-phosphate O-acyltransferase 1
4. Transport: PA(18:0/18:2(9Z,12Z)) [Mitochondrial Outer Membrane] => PA(18:0/18:2(9Z,12Z)) [Mitochondrial Inner Membrane]
5. Cytidine triphosphate + PA(18:0/18:2(9Z,12Z)) => CDP-DG(18:0/18:2(9Z,12Z)) + Pyrophosphate; catalyst: Phosphatidate cytidylyltransferase (Cds2); EC 2.7.7.41
6. CDP-DG(18:0/18:2(9Z,12Z)) + Glycerol 3-phosphate => Cytidine monophosphate + PGP(18:0/18:2(9Z,12Z)); catalyst: CDP-diacylglycerol--glycerol-3-phosphate 3-phosphatidyltransferase (Pgs1); EC 2.7.8.5
7. Water + PGP(18:0/18:2(9Z,12Z)) => PG(18:0/18:2(9Z,12Z)) + Phosphate; catalyst: Phosphatidylglycerophosphatase and protein-tyrosine phosphatase 1 (Ptpmt1)
8. PG(18:0/18:2(9Z,12Z)) + CDP-DG(18:2(9Z,12Z)/22:5(7Z,10Z,13Z,16Z,19Z)) => Cytidine monophosphate + CL(18:0/18:2(9Z,12Z)/18:2(9Z,12Z)/22:5(7Z,10Z,13Z,16Z,19Z)); catalyst: Cardiolipin synthase (CMP-forming) (Crls1)

Linked pathways:
Glycolysis via Dihydroxyacetone phosphate

Proteins:
Phosphatidate cytidylyltransferase (Cds2, G3V8W2); Phosphatidylglycerophosphatase and protein-tyrosine phosphatase 1 (Ptpmt1, G3V7B6); CDP-diacylglycerol--glycerol-3-phosphate 3-phosphatidyltransferase (Pgs1, D4A5W8); Cardiolipin synthase (CMP-forming) (Crls1, Q5U2V5); Glycerol-3-phosphate dehydrogenase [NAD(+)] (Gpd1l, D3ZAP9); Glycerol-3-phosphate acyltransferase 2, mitochondrial (Gpat2, D3ZI76); 1-acylglycerol-3-phosphate O-acyltransferase 1

Metabolites:
CDP-DG(18:0/18:2(9Z,12Z)); CDP-DG(18:2(9Z,12Z)/22:5(7Z,10Z,13Z,16Z,19Z)); CL(18:0/18:2(9Z,12Z)/18:2(9Z,12Z)/22:5(7Z,10Z,13Z,16Z,19Z)); Coenzyme A; Cytidine monophosphate; Cytidine triphosphate; Dihydroxyacetone phosphate; Glycerol 3-phosphate; Hydrogen Ion; LPA(18:0/0:0); Linoleoyl-CoA; NAD; NADH; PA(18:0/18:2(9Z,12Z)); PG(18:0/18:2(9Z,12Z)); PGP(18:0/18:2(9Z,12Z)); Phosphate; Pyrophosphate; Stearoyl-CoA; Water